methylglyoxal degradation I in Nostoc punctiforme
Subsystem of Nostoc-punctiforme (paromita98/RECONSTRUCTION-OF-GENOME-SCALE-METABOLIC-MODEL), a genome-scale metabolic model of Nostoc punctiforme. It holds 3 reactions and 1 gene.

reaction | equation | compartment | EC | gene rule | PMID
rxn01274_c0: (R)-S-Lactoylglutathione hydrolase | H2O + (R)-S-Lactoylglutathione -> H+ + GSH + D-Lactate | cytosol | 3.1.2.6, 3.1.2.8 | NC_010628_1_3503028_3503801 | -
rxn01834_c0: (R)-S-Lactoylglutathione methylglyoxal-lyase (isomerizing) | (R)-S-Lactoylglutathione <-> GSH + 2-Oxopropanal | cytosol | 4.4.1.5 | - | -
rxn06584_c0: S-(2-Hydroxyacyl)glutathione hydrolase | H2O + S-(2-Hydroxyacyl)glutathione -> GSH + 2-Hydroxy carboxylate | cytosol | 3.1.2.6, 3.1.2.8 | NC_010628_1_3503028_3503801 | -